821.4651 (emmamglass/PATHGENN): Drug metabolism - other enzymes
Organism: Phocaeicola vulgatus
10 reactions and 13 genes.
The model file names no subsystems; reactions are grouped by the subsystem or pathway that their identifiers have in BiGG, VMH, KEGG or MetaCyc, so a group may be only a fragment of its pathway.
The model names genes by KEGG entries, such as bvu:BVU_1836. These are probably homologs, not this organism's own genes.

1. ATP:5-fluorodeoxyuridine 5'-phosphotransferase, EC 2.7.1.21
   Floxuridine + ATP <=> 5-Fluorodeoxyuridine monophosphate + ADP + H+  (cytosol)
   Genes: bvu:BVU_1836

2. 5-fluorouridine:phosphate alpha-D-ribosyltransferase, EC 2.4.2.3
   Ribose 1-phosphate + 5-FU => 5-Fluorouridine + Phosphate  (cytosol)
   Genes: bvu:BVU_3649

3. ATP:5-fluorouridine 5'-phosphotransferase, EC 2.7.1.48
   5-Fluorouridine + ATP <=> 5-Fluorouridine monophosphate + ADP + H+  (cytosol)
   Genes: bvu:BVU_2358 or bvu:BVU_1422

4. SN38 glucuronide glucuronosohydrolase, EC 3.2.1.31
   SN-38G + H2O <=> SN-38 + beta-D-Glucuronic acid  (cytosol)
   Genes: rup:DTQ70_20825

5. 6-Methylthiopurine 5'-Monophosphate Ribonucleotide:Diphosphate Phospho-D-Ribosyltransferase, EC 2.4.2.8
   6-Methylmercaptopurine + PRPP <=> 6-Methylthioinosine-5'-monophosphate + PPi + H+  (cytosol)
   Genes: bvu:BVU_1681

6. 6-Thioinosine 5'-Monophosphate:Diphosphate Phospho-D-Ribosyltransferase, EC 2.4.2.8
   Mercaptopurine + PRPP <=> 6-Thioinosine 5'-monophosphate + PPi + H+  (cytosol)
   Genes: bvu:BVU_1681

7. 6-thioinosine 5'-monophosphate:NAD+ oxidoreductase, EC 1.1.1.205
   H2O + NAD + 6-Thioinosine 5'-monophosphate <=> 6-Thioxanthine 5'-monophosphate + NADH + H+  (cytosol)
   Genes: mig:Metig_1011 or ppsl:BJP27_07780 or nis:NIS_1280 or bdo:EL88_21560

8. 6-Thioxanthine 5'-Monophosphate:L-Glutamine Amido-Ligase (Amp-Forming), EC 6.3.5.2
   6-Thioxanthine 5'-monophosphate + H2O + ATP + L-Glutamine <=> 6-Thioguanosine monophosphate + PPi + AMP + L-Glutamate + 3 H+  (cytosol)
   Genes: bvu:BVU_3588 or bvu:BVU_3587

9. 6-Thioguanosine Monophosphate:Diphosphate Phospho-D-Ribosyltransferase, EC 2.4.2.8
   Thioguanine + PRPP <=> PPi + H+ + 6-Thioguanosine monophosphate  (cytosol)
   Genes: bvu:BVU_1681

10. 5'-deoxy-5-fluorocytidine aminohydrolase, EC 3.5.4.5
   5'-Deoxy-5-fluorocytidine + H2O + H+ <=> Doxifluridine + NH3  (cytosol)
   Genes: bvu:BVU_2334

Genes: bvu:BVU_3588, bvu:BVU_3587, bvu:BVU_2358, bvu:BVU_1422, bvu:BVU_1836, bvu:BVU_3649, rup:DTQ70_20825, bvu:BVU_1681, mig:Metig_1011, ppsl:BJP27_07780, nis:NIS_1280, bdo:EL88_21560, bvu:BVU_2334